1-Acyl-sn-glycero-3-phosphoethanolamine (N-C12:0) metabolism (SMP0700011)

Organism: Vibrio fluvialis
Category: Metabolite Pathway / Metabolic
Propagated by homology from SMP0652505

Summary:
The metabolism of 1-Acyl-sn-glycero-3-phosphoethanolamine compounds represents a tightly coordinated sequence of biosynthetic and degradative processes that connect lipid metabolism with central carbon pathways such as glycolysis. The pathway typically begins with the formation of glycerol 3-phosphate, generated through the NADPH-dependent reduction of dihydroxyacetone phosphate (DHAP) by glycerol-3-phosphate dehydrogenase, linking the lipid pathway to glycolytic intermediates. This glycerol 3-phosphate then serves as a foundational scaffold for phospholipid biosynthesis. In the first acylation step, glycerol-3-phosphate acyltransferase transfers an acyl group from a corresponding acyl-CoA (such as lauroyl-, myristoyl-, or palmitoyl-CoA) to the sn-1 position, producing a lysophosphatidic acid (LysoPA) species. A second acyl chain, typically unsaturated, is added at the sn-2 position by 1-acylglycerol-3-phosphate O-acyltransferase, forming a fully acylated phosphatidic acid (PA). This PA is then activated by CDP-diglyceride synthetase using cytidine triphosphate (CTP) to yield CDP-diacylglycerol (CDP-DG), a key intermediate in the biosynthesis of phospholipids. Through the action of phosphatidylserine synthase, L-serine is incorporated to form phosphatidylserine (PS), which is subsequently decarboxylated by phosphatidylserine decarboxylase to produce phosphatidylethanolamine (PE). This PE can then undergo N-acylation of its ethanolamine headgroup, catalyzed by phospholipase A1, which transfers an additional acyl group (often saturated) from an acyl-CoA to form 1-Acyl-sn-glycero-3-phosphoethanolamine (N-acyl-PE). At this point, the N-acyl-PE molecule may function as a membrane-associated signaling or structural lipid. However, it can also be routed back into central metabolism. Glycerophosphoryl diester phosphodiesterase hydrolyzes the compound to yield 1-acyl-sn-glycerol 3-phosphate, ethanolamine, and a proton. The liberated ethanolamine is further catabolized by ethanolamine ammonia-lyase, which converts it into acetaldehyde and ammonia. Acetaldehyde is then oxidized by acetaldehyde dehydrogenase in the presence of NAD⁺ and Coenzyme A to form acetyl-CoA, a core metabolic intermediate that feeds directly into the TCA cycle or glycolysis via the acetyl-CoA.